m9-EX_glc_e:7.44-controlContext_Model (extrevaro/e-merlin): Glutamate metabolism
Organism: Pseudomonas putida KT2440
11 reactions and 12 genes.
The model file names no subsystems; reactions are grouped by the subsystem or pathway that their identifiers have in BiGG, VMH, KEGG or MetaCyc, so a group may be only a fragment of its pathway.

1. Glutamate-5-semialdehyde dehydrogenase, EC 1.2.1.41
   L-Glutamate 5-phosphate + H+ + Nicotinamide adenine dinucleotide phosphate - reduced => L-Glutamate 5-semialdehyde + Nicotinamide adenine dinucleotide phosphate + Phosphate  (cytosol)
   Genes: PP_4811

2. Glutamate-5-semialdehyde dehydrogenase, EC 1.2.1.41
   L-Glutamate 5-phosphate + H+ + Nicotinamide adenine dinucleotide phosphate - reduced <=> L-Glutamate 5-semialdehyde + Nicotinamide adenine dinucleotide phosphate + Phosphate  (cytosol)
   Genes: PP_4811

3. Glutaminase, EC 1.4.1.13, 1.4.7.1, 3.5.1.2
   L-Glutamine + H2O => L-Glutamate + Ammonium  (periplasm)
   Genes: PP_2453

4. Glutamine synthetase, EC 6.3.1.2
   ATP C10H12N5O13P3 + L-Glutamate + Ammonium => ADP C10H12N5O10P2 + L-Glutamine + H+ + Phosphate  (cytosol)
   Genes: PP_5046

5. Glutamyl-tRNA(Gln) amidotransferase, EC 6.3.5.7
   ATP C10H12N5O13P3 + L-Glutamine + L-Glutamyl-tRNA(Gln) + H2O => ADP C10H12N5O10P2 + L-Glutamate + L-Glutaminyl-tRNA(Gln) + H+ + Phosphate  (cytosol)
   Genes: PP_0930 and PP_0931 and PP_0932

6. Gamma-glutamylcysteine synthetase, EC 6.3.2.2
   ATP C10H12N5O13P3 + L-Cysteine + L-Glutamate => ADP C10H12N5O10P2 + Gamma-L-Glutamyl-L-cysteine + H+ + Phosphate  (cytosol)
   Genes: PP_0243

7. Glutamate dehydrogenase  NAD, EC 1.4.1.2, 1.4.1.3, 1.4.1.4
   L-Glutamate + H2O + Nicotinamide adenine dinucleotide <=> 2-Oxoglutarate + H+ + Nicotinamide adenine dinucleotide - reduced + Ammonium  (cytosol)
   Genes: PP_2080

8. Glutamate dehydrogenase (NADP), EC 1.4.1.13, 1.4.1.3, 1.4.1.4
   L-Glutamate + H2O + Nicotinamide adenine dinucleotide phosphate <=> 2-Oxoglutarate + H+ + Nicotinamide adenine dinucleotide phosphate - reduced + Ammonium  (cytosol)
   Genes: PP_0675

9. Glutamate synthase (NADPH), EC 1.4.1.13
   2-Oxoglutarate + L-Glutamine + H+ + Nicotinamide adenine dinucleotide phosphate - reduced => 2 L-Glutamate + Nicotinamide adenine dinucleotide phosphate  (cytosol)
   Genes: PP_5075 and PP_5076

10. Glutamine synthetase, EC 6.3.1.2
   ATP C10H12N5O13P3 + L-Glutamate + Ammonium => ADP C10H12N5O10P2 + L-Glutamine + H+ + Phosphate  (cytosol)
   Genes: PP_5046

11. Gamma-glutamylcysteine synthetase, EC 6.3.2.2
   ATP C10H12N5O13P3 + L-Cysteine + L-Glutamate => ADP C10H12N5O10P2 + Gamma-L-Glutamyl-L-cysteine + H+ + Phosphate  (cytosol)
   Genes: PP_0243 or PP_3253